A KEGG organism pathway
Organism: Polaribacter sp. ALD11 (Prokaryotes > Bacteria > Bacteroidota > Polaribacter)
Derived from the reference map by orthology, which does not show that the pathway is active here.
Only part of this genome's gene assignments is listed here.

[Reaction sequence 1 (genes listed for only part of it)]
1. UDP-N-acetyl-alpha-D-glucosamine => UDP-3-O-(3-hydroxytetradecanoyl)-N-acetylglucosamine. (3R)-3-Hydroxytetradecanoyl-[acyl-carrier protein] + UDP-N-acetyl-alpha-D-glucosamine <=> Acyl-carrier protein + UDP-3-O-(3-hydroxytetradecanoyl)-N-acetylglucosamine (R04567, EC 2.3.1.129). Catalysed by UDP-N-acetylglucosamine acyltransferase: CW731_03270.
2. UDP-3-O-(3-hydroxytetradecanoyl)-N-acetylglucosamine => UDP-3-O-(3-hydroxytetradecanoyl)-D-glucosamine. UDP-3-O-(3-hydroxytetradecanoyl)-N-acetylglucosamine + H2O <=> UDP-3-O-(3-hydroxytetradecanoyl)-D-glucosamine + Acetate (R04587, EC 3.5.1.108). Catalysed by UDP-3-O-[3-hydroxymyristoyl] N-acetylglucosamine deacetylase / 3-hydroxyacyl-[acyl-carrier-protein] dehydratase: CW731_03275.
3. UDP-3-O-(3-hydroxytetradecanoyl)-D-glucosamine => UDP-2,3-bis(3-hydroxytetradecanoyl)glucosamine. UDP-3-O-(3-hydroxytetradecanoyl)-D-glucosamine + (3R)-3-Hydroxytetradecanoyl-[acyl-carrier protein] <=> UDP-2,3-bis(3-hydroxytetradecanoyl)glucosamine + Acyl-carrier protein (R04550, EC 2.3.1.191). Catalysed by UDP-3-O-[3-hydroxymyristoyl] glucosamine N-acyltransferase: CW731_03255, lpxD (CW731_03280).
4. UDP-2,3-bis(3-hydroxytetradecanoyl)glucosamine => Lipid X. UDP-2,3-bis(3-hydroxytetradecanoyl)glucosamine + H2O <=> UMP + Lipid X (R04549, EC 3.6.1.54). Catalysed by UDP-2,3-diacylglucosamine hydrolase: CW731_10115.
5. UDP-2,3-bis(3-hydroxytetradecanoyl)glucosamine + Lipid X => Lipid A disaccharide. UDP-2,3-bis(3-hydroxytetradecanoyl)glucosamine + Lipid X <=> UDP + Lipid A disaccharide (R04606, EC 2.4.1.182). Catalysed by lipid-A-disaccharide synthase: CW731_13995.
6. Lipid A disaccharide => 2,3,2'3'-Tetrakis(3-hydroxytetradecanoyl)-D-glucosaminyl-1,6-beta-D-glucosamine 1,4'-bisphosphate. ATP + Lipid A disaccharide <=> ADP + 2,3,2'3'-Tetrakis(3-hydroxytetradecanoyl)-D-glucosaminyl-1,6-beta-D-glucosamine 1,4'-bisphosphate (R04657, EC 2.7.1.130). Catalysed by tetraacyldisaccharide 4'-kinase: lpxK (CW731_07535).
7. 2,3,2'3'-Tetrakis(3-hydroxytetradecanoyl)-D-glucosaminyl-1,6-beta-D-glucosamine 1,4'-bisphosphate => 3-Deoxy-D-manno-octulosonyl-lipid IV(A). 2,3,2'3'-Tetrakis(3-hydroxytetradecanoyl)-D-glucosaminyl-1,6-beta-D-glucosamine 1,4'-bisphosphate + CMP-3-deoxy-D-manno-octulosonate <=> 3-Deoxy-D-manno-octulosonyl-lipid IV(A) + CMP (R04658, EC 2.4.99.12). Catalysed by 3-deoxy-D-manno-octulosonic-acid transferase: CW731_11965.
8. 3-Deoxy-D-manno-octulosonyl-lipid IV(A) => KDO2-lipid IVA. 3-Deoxy-D-manno-octulosonyl-lipid IV(A) + CMP-3-deoxy-D-manno-octulosonate <=> KDO2-lipid IVA + CMP (R05074, EC 2.4.99.13). Catalysed by 3-deoxy-D-manno-octulosonic-acid transferase: CW731_11965.
9. KDO2-lipid IVA => Lauroyl-KDO2-lipid IV(A). Dodecanoyl-[acyl-carrier protein] + KDO2-lipid IVA <=> Lauroyl-KDO2-lipid IV(A) + Acyl-carrier protein (R05146, EC 2.3.1.241). Catalysed by Kdo2-lipid IVA lauroyltransferase/acyltransferase: CW731_00210.
10. Lauroyl-KDO2-lipid IV(A) => KDO2-lipid A. Reaction R05075.

[Further reactions]
Octadecanoyl-[acyl-carrier protein] + H. pylori KDO2-lipid IVA <=> Stearoyl-KDO2-lipid IVA + Acyl-carrier protein (R12193, EC 2.3.1.-). Catalysed by Kdo2-lipid IVA lauroyltransferase/acyltransferase: CW731_00210.
3-Deoxy-D-manno-octulosonyl-lipid IV(A) + CMP-3-deoxy-D-manno-octulosonate <=> Di[3-deoxy-D-manno-octulosonyl]-lipid IV(A) + CMP (R06285, EC 2.4.99.13). Catalysed by 3-deoxy-D-manno-octulosonic-acid transferase: CW731_11965.

[Other genes on the map]
CW731_09485: hypothetical protein [K02847; EC 2.4.99.26]

Name of this pathway: Lipopolysaccharide biosynthesis - Polaribacter sp. ALD11
KEGG pathway poa00540
Class: Metabolism > Glycan biosynthesis and metabolism
